164 (SBRG/bigg_models): Glycolysis/Gluconeogenesis
Organism: an organism or community that the file does not name
22 reactions and 31 genes.

1. Enolase, EC 4.2.1.11
   D-Glycerate 2-phosphate <-> Phosphoenolpyruvate + H2O  (cytosol)
   Genes: SFxv_3065

2. Pyruvate kinase, EC 2.7.1.40
   H+ + ADP + Phosphoenolpyruvate -> Pyruvate + ATP  (cytosol)
   Genes: SFxv_2088 or SFxv_1912

3. Pyruvate dehydrogenase, EC 1.2.1, 1.2.1.51, 1.2.4.1
   NAD+ + Pyruvate + CoA -> NADH + CO2 + Acetyl-CoA  (cytosol)
   Genes: SFxv_0117 and SFxv_0118 and SFxv_0119

4. Phosphoenolpyruvate synthase, EC 2.7.9.2
   Pyruvate + H2O + ATP -> 2 H+ + AMP + Phosphoenolpyruvate + Phosphate  (cytosol)
   Genes: SFxv_1712

5. Glucose-1-phosphatase, EC 3.1.3.10
   D-Glucose 1-phosphate + H2O -> D-Glucose + Phosphate  (periplasm)
   Genes: SFxv_1091

6. Phosphoglycerate mutase, EC 5.4.2.1, 5.4.2.11, 5.4.2.12
   D-Glycerate 2-phosphate <-> 3-Phospho-D-glycerate  (cytosol)
   Genes: SFxv_3979 or SFxv_4821 or SFxv_0605

7. Phosphoglycerate kinase, EC 2.7.2.3
   3-Phospho-D-glycerate + ATP <-> 3-Phospho-D-glyceroyl phosphate + ADP  (cytosol)
   Genes: SFxv_3190

8. Glyceraldehyde-3-phosphate dehydrogenase, EC 1.2.1.12, 1.2.1.59
   NAD+ + Glyceraldehyde 3-phosphate + Phosphate <-> 3-Phospho-D-glyceroyl phosphate + NADH + H+  (cytosol)
   Genes: SFxv_1630

9. Fructose 6-phosphate aldolase, EC 4.1.2
   D-Fructose 6-phosphate <-> Dihydroxyacetone + Glyceraldehyde 3-phosphate  (cytosol)
   Genes: SFxv_0845

10. Fructose-bisphosphate aldolase, EC 4.1.2.13
   D-Fructose 1,6-bisphosphate <-> Dihydroxyacetone phosphate + Glyceraldehyde 3-phosphate  (cytosol)
   Genes: SFxv_2388 or SFxv_1636 or SFxv_3189

11. Triose-phosphate isomerase, EC 5.3.1.1
   Dihydroxyacetone phosphate <-> Glyceraldehyde 3-phosphate  (cytosol)
   Genes: SFxv_4358

12. Fructose-bisphosphatase, EC 3.1.3.11
   H2O + D-Fructose 1,6-bisphosphate -> D-Fructose 6-phosphate + Phosphate  (cytosol)
   Genes: SFxv_4364 or SFxv_4643 or SFxv_3199

13. Phosphofructokinase, EC 2.7.1.11
   ATP + D-Fructose 6-phosphate -> H+ + D-Fructose 1,6-bisphosphate + ADP  (cytosol)
   Genes: SFxv_4355 or SFxv_1690

14. Glucose-6-phosphate isomerase, EC 5.3.1.9
   D-Glucose 6-phosphate <-> D-Fructose 6-phosphate  (cytosol)
   Genes: SFxv_4557

15. Glucose-6-phosphate phosphatase, EC 3.1.3.58, 3.1.3.9
   H2O + D-Glucose 6-phosphate -> D-Glucose + Phosphate  (cytosol)
   Genes: SFxv_0842

16. Hexokinase (D-glucose:ATP), EC 2.7.1.1, 2.7.1.2
   D-Glucose + ATP -> H+ + ADP + D-Glucose 6-phosphate  (cytosol)
   Genes: SFxv_2701

17. 1,4-alpha-glucan branching enzyme (glycogen -> bglycogen), EC 2.4.1.18
   Glycogen -> branching glycogen  (cytosol)
   Genes: SFxv_3772

18. Glycogen phosphorylase, EC 2.4.1.1
   Phosphate + branching glycogen -> D-Glucose 1-phosphate  (cytosol)
   Genes: SFxv_3756

19. Glucose-1-phosphate adenylyltransferase, EC 2.7.7.27
   H+ + ATP + D-Glucose 1-phosphate -> Diphosphate + ADPglucose  (cytosol)
   Genes: SFxv_3770

20. Glycogen synthase (ADPGlc), EC 2.4.1.21
   ADPglucose -> ADP + Glycogen + H+  (cytosol)
   Genes: SFxv_3769

21. Glycogen phosphorylase
   Glycogen + Phosphate -> D-Glucose 1-phosphate  (cytosol)
   Genes: SFxv_3756

22. Glycogen debranching enzyme (bglycogen -> glycogen), EC 2.4.1.18
   branching glycogen -> Glycogen  (cytosol)
   Genes: SFxv_3771

Genes: SFxv_3065, SFxv_0845, SFxv_2388, SFxv_1636, SFxv_3189, SFxv_4364, SFxv_4643, SFxv_3199, SFxv_1091, SFxv_0842, SFxv_1630, SFxv_3772, SFxv_3756, SFxv_3769, SFxv_3771, SFxv_3770, SFxv_2701, SFxv_4358, SFxv_0117, SFxv_0118, SFxv_0119, SFxv_4355, SFxv_1690, SFxv_4557, SFxv_3190, SFxv_3979, SFxv_4821, SFxv_0605, SFxv_1712, SFxv_2088, SFxv_1912